A KEGG organism pathway
Organism: Chryseobacterium taklimakanense (Prokaryotes > Bacteria > Bacteroidota > Chryseobacterium)
Genes are placed on KEGG's reference pathway by orthology. The organism may not use every step.

## Reaction sequence 1
Step 1: D-Fructose 6-phosphate + D-Glyceraldehyde 3-phosphate <=> D-Erythrose 4-phosphate + D-Xylulose 5-phosphate (R01067, EC 2.2.1.1). Catalysed by transketolase: tkt (4412677_02410), dxs (4412677_02411).
Step 2: D-Erythrose 4-phosphate + D-Fructose 6-phosphate <=> Sedoheptulose 7-phosphate + D-Glyceraldehyde 3-phosphate. Sedoheptulose 7-phosphate + D-Glyceraldehyde 3-phosphate <=> D-Erythrose 4-phosphate + D-Fructose 6-phosphate (R08575, EC 2.2.1.2). Catalysed by transaldolase: tal (4412677_02688).
Step 3: Sedoheptulose 7-phosphate + D-Glyceraldehyde 3-phosphate <=> D-Ribose 5-phosphate + D-Xylulose 5-phosphate (R01641, EC 2.2.1.1). Catalysed by transketolase: tkt, dxs.
Step 4: D-Xylulose 5-phosphate <=> D-Ribulose 5-phosphate. D-Ribulose 5-phosphate <=> D-Xylulose 5-phosphate (R01529, EC 5.1.3.1). Catalysed by ribulose-phosphate 3-epimerase: rpe (4412677_00242).
Step 5: D-Ribulose 5-phosphate <=> D-Ribose 5-phosphate. D-Ribose 5-phosphate <=> D-Ribulose 5-phosphate (R01056, EC 5.3.1.6). Catalysed by ribose 5-phosphate isomerase B: rpiB (4412677_01647).

## Reaction sequence 2
Step 1: Phosphoenolpyruvate + CO2 <=> Oxaloacetate. Orthophosphate + Oxaloacetate <=> H2O + Phosphoenolpyruvate + CO2 (R00345, EC 4.1.1.31). Catalysed by phosphoenolpyruvate carboxylase: ppc (4412677_00061).
Step 2: Oxaloacetate <=> (S)-Malate. (S)-Malate + NAD+ <=> Oxaloacetate + NADH + H+ (R00342, EC 1.1.1.37). Catalysed by malate dehydrogenase: mdh (4412677_01014).

## Reaction sequence 3 (genes listed for only part of it)
Step 1: CO2 + D-Ribulose 1,5-bisphosphate <=> 3-Phospho-D-glycerate. Reaction R00024. No gene is listed for this step.
Step 2: 3-Phospho-D-glycerate <=> 3-Phospho-D-glyceroyl phosphate. ATP + 3-Phospho-D-glycerate <=> ADP + 3-Phospho-D-glyceroyl phosphate (R01512, EC 2.7.2.3). Catalysed by phosphoglycerate kinase: pgk (4412677_01646).
Step 3: 3-Phospho-D-glyceroyl phosphate <=> D-Glyceraldehyde 3-phosphate. D-Glyceraldehyde 3-phosphate + Orthophosphate + NAD+ <=> 3-Phospho-D-glyceroyl phosphate + NADH + H+ (R01061, EC 1.2.1.12). Catalysed by glyceraldehyde 3-phosphate dehydrogenase (phosphorylating): gapA (4412677_01159).
Step 4: D-Glyceraldehyde 3-phosphate <=> Glycerone phosphate (R01015, EC 5.3.1.1). Catalysed by triosephosphate isomerase (TIM): tpiA (4412677_02526).
Step 5: D-Glyceraldehyde 3-phosphate + Glycerone phosphate <=> D-Fructose 1,6-bisphosphate. D-Fructose 1,6-bisphosphate <=> Glycerone phosphate + D-Glyceraldehyde 3-phosphate (R01068, EC 4.1.2.13). Catalysed by fructose-bisphosphate aldolase, class II: fbaA (4412677_01535).
Step 6: D-Fructose 1,6-bisphosphate <=> D-Fructose 6-phosphate. D-Fructose 1,6-bisphosphate + H2O <=> D-Fructose 6-phosphate + Orthophosphate (R00762, EC 3.1.3.11). Catalysed by fructose-1,6-bisphosphatase I: fbp (4412677_00914).
Step 7: D-Fructose 6-phosphate + D-Glyceraldehyde 3-phosphate <=> D-Erythrose 4-phosphate + D-Xylulose 5-phosphate. Reaction R01067 (tkt, dxs), as in step 1 of reaction sequence 1.
Step 8: D-Erythrose 4-phosphate + Glycerone phosphate <=> Sedoheptulose 1,7-bisphosphate. Sedoheptulose 1,7-bisphosphate <=> Glycerone phosphate + D-Erythrose 4-phosphate (R01829, EC 4.1.2.13). Catalysed by fructose-bisphosphate aldolase, class II: fbaA.
Step 9: From the product of step 7: D-Erythrose 4-phosphate + D-Fructose 6-phosphate <=> Sedoheptulose 7-phosphate + D-Glyceraldehyde 3-phosphate. Reaction R08575 (tal), as in step 2 of reaction sequence 1.
Step 10: From the product of step 8: Sedoheptulose 1,7-bisphosphate <=> Sedoheptulose 7-phosphate. Reaction R01845. No gene is listed for this step.
Step 11: Sedoheptulose 7-phosphate + D-Glyceraldehyde 3-phosphate <=> D-Ribose 5-phosphate + D-Xylulose 5-phosphate. Reaction R01641 (tkt, dxs), as in step 3 of reaction sequence 1.
Step 12: D-Ribose 5-phosphate <=> D-Ribulose 5-phosphate. Reaction R01056 (rpiB), as in step 5 of reaction sequence 1.
Step 13: From the product of step 11: D-Xylulose 5-phosphate <=> D-Ribulose 5-phosphate. Reaction R01529 (rpe), as in step 4 of reaction sequence 1.
Step 14: D-Ribulose 5-phosphate <=> D-Ribulose 1,5-bisphosphate. Reaction R01523. No gene is listed for this step.

## Reaction sequence 4 (genes listed for only part of it)
Step 1: Acetyl-CoA <=> Pyruvate. Reaction R01196 or R10866. No gene is listed for this step.
Step 2: Pyruvate <=> Phosphoenolpyruvate. Reaction R00199 or R00206. No gene is listed for this step.
Step 3: Phosphoenolpyruvate <=> Oxaloacetate. Reaction R00345 (ppc), as in step 1 of reaction sequence 2.
Step 4: Oxaloacetate <=> (S)-Malate. Reaction R00342 (mdh), as in step 2 of reaction sequence 2.
Step 5: (S)-Malate <=> Fumarate. (S)-Malate <=> Fumarate + H2O (R01082, EC 4.2.1.2). Catalysed by fumarate hydratase, class I: fumB (4412677_01455); fumarate hydratase, class II: fumC (4412677_01456).
Step 6: Fumarate <=> Succinate. Quinone + Succinate <=> Hydroquinone + Fumarate (R02164, EC 1.3.5.1). Catalysed by succinate dehydrogenase flavoprotein subunit: frdA (4412677_01270); succinate dehydrogenase iron-sulfur subunit: frdB (4412677_01268); succinate dehydrogenase cytochrome b subunit: 4412677_01271.
Step 7: Succinate <=> Succinyl-CoA. ATP + Succinate + CoA <=> ADP + Orthophosphate + Succinyl-CoA (R00405, EC 6.2.1.5). Catalysed by succinyl-CoA synthetase alpha subunit: sucD (4412677_01056); succinyl-CoA synthetase beta subunit: sucC (4412677_02325).
Step 8: Succinyl-CoA <=> 2-Oxoglutarate. Reaction R01197. No gene is listed for this step.
Step 9: 2-Oxoglutarate <=> Isocitrate. Isocitrate + NADP+ <=> 2-Oxoglutarate + CO2 + NADPH + H+ (R00267, EC 1.1.1.42). Catalysed by isocitrate dehydrogenase: icd (4412677_00751).
Step 10: Isocitrate <=> cis-Aconitate. Isocitrate <=> cis-Aconitate + H2O (R01900, EC 4.2.1.3). Catalysed by aconitate hydratase A / 2-methylisocitrate dehydratase: acn (4412677_01406).
Step 11: cis-Aconitate <=> Citrate. Citrate <=> cis-Aconitate + H2O (R01325, EC 4.2.1.3). Catalysed by aconitate hydratase A / 2-methylisocitrate dehydratase: acn.
Step 12: Citrate <=> (3S)-Citryl-CoA. Reaction R01322. No gene is listed for this step.
Step 13: (3S)-Citryl-CoA <=> Oxaloacetate + Acetyl-CoA. Reaction R00354. No gene is listed for this step.

## Reaction sequence 5 (genes listed for only part of it)
Step 1: beta-D-Glucose 6-phosphate <=> D-Glucono-1,5-lactone 6-phosphate. Reaction R02736 or R10907. No gene is listed for this step.
Step 2: D-Glucono-1,5-lactone 6-phosphate <=> 6-Phospho-D-gluconate. Reaction R02035. No gene is listed for this step.
Step 3: 6-Phospho-D-gluconate <=> D-Ribulose 5-phosphate. Reaction R01528 or R10221. No gene is listed for this step.
Step 4: D-Ribulose 5-phosphate <=> D-Xylulose 5-phosphate. Reaction R01529 (rpe), as in step 4 of reaction sequence 1.
Step 5: From the product of step 3: D-Ribulose 5-phosphate <=> D-Ribose 5-phosphate. Reaction R01056 (rpiB), as in step 5 of reaction sequence 1.
Step 6: D-Ribose 5-phosphate + D-Xylulose 5-phosphate <=> Sedoheptulose 7-phosphate + D-Glyceraldehyde 3-phosphate. Reaction R01641 (tkt, dxs), as in step 3 of reaction sequence 1.
Step 7: Sedoheptulose 7-phosphate + D-Glyceraldehyde 3-phosphate <=> D-Erythrose 4-phosphate + D-Fructose 6-phosphate. Reaction R08575 (tal), as in step 2 of reaction sequence 1.
Step 8: D-Erythrose 4-phosphate + D-Xylulose 5-phosphate <=> D-Fructose 6-phosphate + D-Glyceraldehyde 3-phosphate. Reaction R01067 (tkt, dxs), as in step 1 of reaction sequence 1.
Step 9: D-Fructose 6-phosphate <=> alpha-D-Glucose 6-phosphate. alpha-D-Glucose 6-phosphate <=> D-Fructose 6-phosphate (R13199, EC 5.3.1.9). Catalysed by glucose-6-phosphate isomerase: pgi (4412677_01435).
Step 10: alpha-D-Glucose 6-phosphate <=> beta-D-Glucose 6-phosphate (R02739, EC 5.3.1.9). Catalysed by glucose-6-phosphate isomerase: pgi.

## Reaction sequence 6 (genes listed for only part of it)
Step 1: Phenylacetic acid <=> Phenylacetyl-CoA. Reaction R02539. No gene is listed for this step.
Step 2: Phenylacetyl-CoA <=> 2-(1,2-Epoxy-1,2-dihydrophenyl)acetyl-CoA. Phenylacetyl-CoA + Oxygen + NADPH + H+ <=> 2-(1,2-Epoxy-1,2-dihydrophenyl)acetyl-CoA + H2O + NADP+ (R09838, EC 1.14.13.149). Catalysed by ring-1,2-phenylacetyl-CoA epoxidase subunit PaaA: paaA (4412677_01111); ring-1,2-phenylacetyl-CoA epoxidase subunit PaaB: 4412677_01110; ring-1,2-phenylacetyl-CoA epoxidase subunit PaaC: paaC (4412677_01109); ring-1,2-phenylacetyl-CoA epoxidase subunit PaaD: 4412677_01108; ring-1,2-phenylacetyl-CoA epoxidase subunit PaaE: hmp_1 (4412677_00318), hmp_2 (4412677_01113).
Step 3: 2-(1,2-Epoxy-1,2-dihydrophenyl)acetyl-CoA <=> 2-Oxepin-2(3H)-ylideneacetyl-CoA (R09837, EC 5.3.3.18). Catalysed by 2-(1,2-epoxy-1,2-dihydrophenyl)acetyl-CoA isomerase: echA8_1 (4412677_01107).
Step 4: 2-Oxepin-2(3H)-ylideneacetyl-CoA <=> 3-Oxo-5,6-dehydrosuberyl-CoA semialdehyde. 2-Oxepin-2(3H)-ylideneacetyl-CoA + H2O <=> 3-Oxo-5,6-dehydrosuberyl-CoA semialdehyde (R09836, EC 3.3.2.12). Catalysed by oxepin-CoA hydrolase / 3-oxo-5,6-dehydrosuberyl-CoA semialdehyde dehydrogenase: boxD (4412677_01101).
Step 5: 3-Oxo-5,6-dehydrosuberyl-CoA semialdehyde <=> 3-Oxo-5,6-dehydrosuberyl-CoA. 3-Oxo-5,6-dehydrosuberyl-CoA semialdehyde + NADP+ + H2O <=> 3-Oxo-5,6-dehydrosuberyl-CoA + NADPH + H+ (R09820, EC 1.2.1.91). Catalysed by oxepin-CoA hydrolase / 3-oxo-5,6-dehydrosuberyl-CoA semialdehyde dehydrogenase: boxD.
Step 6: 3-Oxo-5,6-dehydrosuberyl-CoA <=> 5-Carboxy-2-pentenoyl-CoA. 3-Oxo-5,6-dehydrosuberyl-CoA + CoA <=> 5-Carboxy-2-pentenoyl-CoA + Acetyl-CoA (R09839, EC 2.3.1.223). Catalysed by 2-(1,2-epoxy-1,2-dihydrophenyl)acetyl-CoA isomerase: echA8_1.
Step 7: 5-Carboxy-2-pentenoyl-CoA <=> (3S)-3-Hydroxyadipyl-CoA. Reaction R06942. No gene is listed for this step.
Step 8: (3S)-3-Hydroxyadipyl-CoA <=> 3-Oxoadipyl-CoA. (3S)-3-Hydroxyadipyl-CoA + NAD+ <=> 3-Oxoadipyl-CoA + NADH + H+ (R06941, EC 1.1.1.157). Catalysed by 3-hydroxybutyryl-CoA dehydrogenase: paaH_1 (4412677_00646), paaH_2 (4412677_00762), paaH_3 (4412677_01105).
Step 9: 3-Oxoadipyl-CoA <=> Succinyl-CoA. Succinyl-CoA + Acetyl-CoA <=> CoA + 3-Oxoadipyl-CoA (R00829, EC 2.3.1.16, 2.3.1.174). Catalysed by acetyl-CoA acyltransferase: fadA (4412677_00325); 3-oxoadipyl-CoA thiolase: pcaF (4412677_00788).

## Reaction sequence 7 (genes listed for only part of it)
Step 1: Oxaloacetate + Propanoyl-CoA <=> 2-Methylcitrate. Reaction R00931. No gene is listed for this step.
Step 2: 2-Methylcitrate <=> 2-Methyl-trans-aconitate. Reaction R11263. No gene is listed for this step.
Step 3: 2-Methyl-trans-aconitate <=> (Z)-But-2-ene-1,2,3-tricarboxylate. Reaction R11264. No gene is listed for this step.
Step 4: (Z)-But-2-ene-1,2,3-tricarboxylate <=> (2S,3R)-3-Hydroxybutane-1,2,3-tricarboxylate. (2S,3R)-3-Hydroxybutane-1,2,3-tricarboxylate <=> (Z)-But-2-ene-1,2,3-tricarboxylate + H2O (R04425, EC 4.2.1.99). Catalysed by aconitate hydratase A / 2-methylisocitrate dehydratase: acn.
Step 5: (2S,3R)-3-Hydroxybutane-1,2,3-tricarboxylate <=> Succinate. (2S,3R)-3-Hydroxybutane-1,2,3-tricarboxylate <=> Pyruvate + Succinate (R00409, EC 4.1.3.30). Catalysed by isocitrate/methylisocitrate lyase: aceA (4412677_02017).
Step 6: Succinate <=> Fumarate. Reaction R02164 (frdA, frdB, 4412677_01271), as in step 6 of reaction sequence 4.
Step 7: Fumarate <=> (S)-Malate. Reaction R01082 (fumB, fumC), as in step 5 of reaction sequence 4.
Step 8: (S)-Malate <=> Oxaloacetate. Reaction R00342 (mdh), as in step 2 of reaction sequence 2. Alternatively: (S)-Malate + Quinone <=> Oxaloacetate + Hydroquinone (R00361, EC 1.1.5.4). Catalysed by malate dehydrogenase (quinone): mqo1 (4412677_02379).

## Further reactions
* Acetyl-CoA <=> Malonyl-CoA. ATP + Acetyl-CoA + HCO3- <=> ADP + Orthophosphate + Malonyl-CoA (R00742, EC 6.4.1.2). Catalysed by acetyl-CoA carboxylase, biotin carboxylase subunit: accC (4412677_01314); acetyl-CoA carboxylase carboxyl transferase subunit alpha: accA (4412677_01320); acetyl-CoA carboxylase carboxyl transferase subunit beta: accD (4412677_01536); acetyl-CoA carboxylase biotin carboxyl carrier protein: accB (4412677_01313).
* (S)-Methylmalonyl-CoA <=> (R)-Methylmalonyl-CoA. (R)-Methylmalonyl-CoA <=> (S)-Methylmalonyl-CoA (R02765, EC 5.1.99.1). Catalysed by methylmalonyl-CoA/ethylmalonyl-CoA epimerase: 4412677_02358.
* (R)-Methylmalonyl-CoA <=> Succinyl-CoA (R00833, EC 5.4.99.2). Catalysed by methylmalonyl-CoA mutase: mutA (4412677_00314), mutB (4412677_01450).
* (S)-3-Hydroxybutanoyl-CoA <=> Acetoacetyl-CoA. (S)-3-Hydroxybutanoyl-CoA + NAD+ <=> Acetoacetyl-CoA + NADH + H+ (R01975, EC 1.1.1.35). Catalysed by 3-hydroxyacyl-CoA dehydrogenase: 4412677_00323.
* Acetoacetyl-CoA <=> Acetyl-CoA. 2 Acetyl-CoA <=> CoA + Acetoacetyl-CoA (R00238, EC 2.3.1.16, 2.3.1.9). Catalysed by acetyl-CoA C-acetyltransferase: thlA (4412677_00685); acetyl-CoA acyltransferase: fadA.
* (2S)-Ethylmalonyl-CoA <=> (2R)-Ethylmalonyl-CoA (R09979, EC 5.1.99.1). Catalysed by methylmalonyl-CoA/ethylmalonyl-CoA epimerase: 4412677_02358.
* Oxaloacetate + Acetyl-CoA <=> Citrate. Citrate + CoA <=> Acetyl-CoA + H2O + Oxaloacetate (R00351, EC 2.3.3.1). Catalysed by citrate synthase: gltA2 (4412677_01933).
* Isocitrate <=> Oxalosuccinate. Isocitrate + NADP+ <=> Oxalosuccinate + NADPH + H+ (R01899, EC 1.1.1.42). Catalysed by isocitrate dehydrogenase: icd.
* Oxalosuccinate <=> 2-Oxoglutarate. Oxalosuccinate <=> 2-Oxoglutarate + CO2 (R00268, EC 1.1.1.42). Catalysed by isocitrate dehydrogenase: icd.
* 2-Oxoglutarate <=> L-Glutamate. L-Glutamate + NADP+ + H2O <=> 2-Oxoglutarate + Ammonia + NADPH + H+ (R00248, EC 1.4.1.4). Catalysed by glutamate dehydrogenase (NADP+): gdh (4412677_01584).
* 5-Oxopentanoate <=> Glutarate. 5-Oxopentanoate + NAD+ + H2O <=> Glutarate + NADH + H+ (R02401, EC 1.2.1.20). Catalysed by succinate-semialdehyde dehydrogenase / glutarate-semialdehyde dehydrogenase: sad (4412677_01254).
* (S)-2-Hydroxyglutarate <=> 2-Oxoglutarate. (S)-2-Hydroxyglutarate + Quinone <=> 2-Oxoglutarate + Hydroquinone (R12217, EC 1.1.5.13). Catalysed by (S)-2-hydroxyglutarate dehydrogenase: lhgO (4412677_01094).
* Glutaryl-CoA <=> Crotonoyl-CoA. Glutaryl-CoA + Electron-transferring flavoprotein <=> Crotonoyl-CoA + Reduced electron-transferring flavoprotein + CO2 (R02488, EC 1.3.8.6). Catalysed by glutaryl-CoA dehydrogenase: 4412677_00263.
* L-2-Aminoadipate 6-semialdehyde <=> L-2-Aminoadipate (R13037). Catalysed by L-aminoadipate-semialdehyde dehydrogenase: aldHT (4412677_00655).
* Glycine <=> L-Serine. 5,10-Methylenetetrahydrofolate + Glycine + H2O <=> Tetrahydrofolate + L-Serine (R00945, EC 2.1.2.1). Catalysed by glycine hydroxymethyltransferase: glyA (4412677_02078).
* 2-Phospho-D-glycerate <=> Phosphoenolpyruvate. 2-Phospho-D-glycerate <=> Phosphoenolpyruvate + H2O (R00658, EC 4.2.1.11). Catalysed by enolase 1/2/3: eno (4412677_01932).
* 2-Hydroxy-6-ketononatrienedioate <=> 2-Hydroxy-2,4-pentadienoate. 2-Hydroxy-6-ketononatrienedioate + H2O <=> 2-Hydroxy-2,4-pentadienoate + Fumarate (R06789, EC 3.7.1.14). Catalysed by 2-hydroxy-6-oxonona-2,4-dienedioate hydrolase: mhpC_2 (4412677_01675).
* Acetate <=> Acetyl-CoA. ATP + Acetate + CoA <=> AMP + Diphosphate + Acetyl-CoA (R00235, EC 6.2.1.1). Catalysed by acetyl-CoA synthetase: acsA (4412677_00672).
* Formate + Tetrahydrofolate <=> 10-Formyltetrahydrofolate. Tetrahydrofolate + Formate + ATP <=> ADP + Orthophosphate + 10-Formyltetrahydrofolate (R00943, EC 6.3.4.3). Catalysed by formate--tetrahydrofolate ligase: fhs (4412677_02501).
* 10-Formyltetrahydrofolate <=> 5,10-Methenyltetrahydrofolate. 5,10-Methenyltetrahydrofolate + H2O <=> 10-Formyltetrahydrofolate + H+ (R01655, EC 3.5.4.9). Catalysed by methylenetetrahydrofolate dehydrogenase (NADP+) / methenyltetrahydrofolate cyclohydrolase: folD (4412677_01436).
* 5,10-Methenyltetrahydrofolate <=> 5,10-Methylenetetrahydrofolate. 5,10-Methylenetetrahydrofolate + NADP+ <=> 5,10-Methenyltetrahydrofolate + NADPH (R01220, EC 1.5.1.5). Catalysed by methylenetetrahydrofolate dehydrogenase (NADP+) / methenyltetrahydrofolate cyclohydrolase: folD.
* 5,10-Methylenetetrahydrofolate <=> 5-Methyltetrahydrofolate. 5-Methyltetrahydrofolate + NAD+ <=> 5,10-Methylenetetrahydrofolate + NADH + H+ (R07168, EC 1.5.1.54). Catalysed by methylenetetrahydrofolate reductase (NADH): metF (4412677_01963).
* (2R)-3-Sulfolactate <=> 3-Sulfopyruvate. (2R)-3-Sulfolactate + NAD+ <=> 3-Sulfopyruvate + NADH + H+ (R07136, EC 1.1.1.37). Catalysed by malate dehydrogenase: mdh.
* L-Aspartate <=> 4-Phospho-L-aspartate. ATP + L-Aspartate <=> ADP + 4-Phospho-L-aspartate (R00480, EC 2.7.2.4). Catalysed by aspartate kinase: lysC (4412677_00915), thrA_1 (4412677_01775); bifunctional aspartokinase / homoserine dehydrogenase 1: thrA_2 (4412677_01958).
* 4-Phospho-L-aspartate <=> L-Aspartate 4-semialdehyde. L-Aspartate 4-semialdehyde + Orthophosphate + NADP+ <=> 4-Phospho-L-aspartate + NADPH + H+ (R02291, EC 1.2.1.11). Catalysed by aspartate-semialdehyde dehydrogenase: asd (4412677_01787).
* D-Fructose 6-phosphate <=> D-Fructose 1,6-bisphosphate. ATP + D-Fructose 6-phosphate <=> ADP + D-Fructose 1,6-bisphosphate (R00756, EC 2.7.1.11). Catalysed by 6-phosphofructokinase 1: pfkA (4412677_01158).
* Oxaloacetate <=> Phosphoenolpyruvate. ATP + Oxaloacetate <=> ADP + Phosphoenolpyruvate + CO2 (R00341, EC 4.1.1.49). Catalysed by phosphoenolpyruvate carboxykinase (ATP): pckA (4412677_01854).
* (S)-Malate <=> Pyruvate + CO2. (S)-Malate + NADP+ <=> Pyruvate + CO2 + NADPH + H+ (R00216, EC 1.1.1.40). Catalysed by malate dehydrogenase (oxaloacetate-decarboxylating)(NADP+): maeB (4412677_02252).
* Sulfate <=> Adenylyl sulfate. ATP + Sulfate <=> Diphosphate + Adenylyl sulfate (R00529, EC 2.7.7.4). Catalysed by sulfate adenylyltransferase subunit 1: cysNC (4412677_00451); sulfate adenylyltransferase subunit 2: cysD (4412677_00450).
* 3'-Phosphoadenylyl sulfate <=> Sulfite. Thioredoxin + 3'-Phosphoadenylyl sulfate <=> Thioredoxin disulfide + Sulfite + Adenosine 3',5'-bisphosphate (R02021, EC 1.8.4.8). Catalysed by phosphoadenosine phosphosulfate reductase: cysH (4412677_00449).
* Acetaldehyde <=> Acetate. Acetaldehyde + NAD+ + H2O <=> Acetate + NADH + H+ (R00710, EC 1.2.1.3). Catalysed by aldehyde dehydrogenase (NAD+): calB (4412677_00577).
* Succinate + 2-Hydroxy-2,4-pentadienoate <=> 2-Hydroxy-6-oxonona-2,4-diene-1,9-dioate. 2-Hydroxy-2,4-pentadienoate + Succinate <=> 2-Hydroxy-6-oxonona-2,4-diene-1,9-dioate + H2O (R02603, EC 3.7.1.14). Catalysed by 2-hydroxy-6-oxonona-2,4-dienedioate hydrolase: mhpC_2.
* Fumarate + Acetoacetate <=> 4-Fumarylacetoacetate. Acetoacetate + Fumarate <=> 4-Fumarylacetoacetate + H2O (R01364, EC 3.7.1.2). Catalysed by fumarylacetoacetase: 4412677_02456.
* (S)-Malate <=> Glyoxylate. (S)-Malate + CoA <=> Acetyl-CoA + H2O + Glyoxylate (R00472, EC 2.3.3.9). Catalysed by malate synthase: aceB (4412677_02016).
* Pyruvate <=> Phosphoenolpyruvate. ATP + Pyruvate <=> ADP + Phosphoenolpyruvate (R00200, EC 2.7.1.40). Catalysed by pyruvate kinase: pyk (4412677_01253).
* Pyruvate <=> Acetyl-CoA. Pyruvate + CoA + NAD+ <=> Acetyl-CoA + CO2 + NADH + H+ (R00209, EC 1.2.1.104). Catalysed by pyruvate dehydrogenase E1 component subunit alpha: acoA (4412677_00149); pyruvate dehydrogenase E1 component subunit beta: pdhB_2 (4412677_02040); dihydrolipoyl dehydrogenase: 4412677_00013, pdhD (4412677_00210), lpd (4412677_02126), lpd3 (4412677_02135); pyruvate dehydrogenase E2 component (dihydrolipoyllysine-residue acetyltransferase): pdhC_2 (4412677_00150).
* Succinate semialdehyde <=> Succinate. Succinate semialdehyde + NAD+ + H2O <=> Succinate + NADH + H+ (R00713, EC 1.2.1.16). Catalysed by succinate-semialdehyde dehydrogenase / glutarate-semialdehyde dehydrogenase: sad.
* Succinate semialdehyde <=> Succinate. Succinate semialdehyde + NADP+ + H2O <=> Succinate + NADPH + H+ (R00714, EC 1.2.1.16, 1.2.1.79). Catalysed by succinate-semialdehyde dehydrogenase / glutarate-semialdehyde dehydrogenase: sad.
* (S)-3-Hydroxybutanoyl-CoA <=> Acetoacetyl-CoA. (S)-3-Hydroxybutanoyl-CoA + NADP+ <=> Acetoacetyl-CoA + NADPH + H+ (R01976, EC 1.1.1.157). Catalysed by 3-hydroxybutyryl-CoA dehydrogenase: paaH_1, paaH_2, paaH_3.
* 2-Oxoglutarate <=> Succinyl-CoA. 2-Oxoglutarate + CoA + NAD+ <=> Succinyl-CoA + CO2 + NADH + H+ (R08549, EC 1.2.1.105). Catalysed by 2-oxoglutarate dehydrogenase E1 component: sucA (4412677_00588); dihydrolipoyl dehydrogenase: 4412677_00013, pdhD, lpd, lpd3; 2-oxoglutarate dehydrogenase E2 component (dihydrolipoamide succinyltransferase): pdhC_1 (4412677_00039), sucB (4412677_00587).
* L-Glutamate <=> L-Glutamyl-tRNA(Glu). tRNA(Glu) + L-Glutamate + ATP <=> L-Glutamyl-tRNA(Glu) + Diphosphate + AMP (R05578, EC 6.1.1.17, 6.1.1.24). Catalysed by glutamyl-tRNA synthetase: gltX (4412677_01319).
* L-Glutamyl-tRNA(Glu) <=> (S)-4-Amino-5-oxopentanoate. L-Glutamyl-tRNA(Glu) + NADPH + H+ <=> (S)-4-Amino-5-oxopentanoate + tRNA(Glu) + NADP+ (R04109, EC 1.2.1.70). Catalysed by glutamyl-tRNA reductase: hemA (4412677_01477).
* (S)-4-Amino-5-oxopentanoate <=> 5-Aminolevulinate. 5-Aminolevulinate <=> (S)-4-Amino-5-oxopentanoate (R02272, EC 5.4.3.8). Catalysed by glutamate-1-semialdehyde 2,1-aminomutase: hemL (4412677_01001).
* 5-Aminolevulinate <=> Porphobilinogen. 2 5-Aminolevulinate <=> Porphobilinogen + 2 H2O (R00036, EC 4.2.1.24). Catalysed by porphobilinogen synthase: hemB (4412677_02264).
* Porphobilinogen <=> Hydroxymethylbilane. 4 Porphobilinogen + H2O <=> Hydroxymethylbilane + 4 Ammonia (R00084, EC 2.5.1.61). Catalysed by hydroxymethylbilane synthase: hemC (4412677_01476).
* Hydroxymethylbilane <=> Uroporphyrinogen III. Hydroxymethylbilane <=> Uroporphyrinogen III + H2O (R03165, EC 4.2.1.75). Catalysed by uroporphyrinogen-III synthase: 4412677_01475, 4412677_01712.
* Isocitrate <=> Glyoxylate. Isocitrate <=> Succinate + Glyoxylate (R00479, EC 4.1.3.1). Catalysed by isocitrate/methylisocitrate lyase: aceA.
* 3-Phospho-D-glycerate <=> 3-Phosphonooxypyruvate. 3-Phospho-D-glycerate + NAD+ <=> 3-Phosphonooxypyruvate + NADH + H+ (R01513, EC 1.1.1.95). Catalysed by D-3-phosphoglycerate dehydrogenase / 2-oxoglutarate reductase: serA_1 (4412677_00252), hprA (4412677_01400), serA_2 (4412677_02647).
* D-Ribose 5-phosphate <=> 5-Phospho-alpha-D-ribose 1-diphosphate. ATP + D-Ribose 5-phosphate <=> AMP + 5-Phospho-alpha-D-ribose 1-diphosphate (R01049, EC 2.7.6.1). Catalysed by ribose-phosphate pyrophosphokinase: prs (4412677_01509).
* L-Serine <=> O-Acetyl-L-serine. L-Serine + Acetyl-CoA <=> O-Acetyl-L-serine + CoA (R00586, EC 2.3.1.30). Catalysed by serine O-acetyltransferase: cysE_1 (4412677_00195), cysE_2 (4412677_01809).
* Hydrogen sulfide + O-Acetyl-L-serine <=> Acetate + L-Cysteine. O-Acetyl-L-serine + Hydrogen sulfide <=> L-Cysteine + Acetate (R00897, EC 2.5.1.47). Catalysed by cysteine synthase: cysK (4412677_00194).
* L-Serine <=> 5,10-Methylenetetrahydromethanopterin. L-Serine + 5,6,7,8-Tetrahydromethanopterin <=> 5,10-Methylenetetrahydromethanopterin + Glycine + H2O (R09099, EC 2.1.2.1). Catalysed by glycine hydroxymethyltransferase: glyA.
* 2-Phospho-D-glycerate <=> 3-Phospho-D-glycerate (R01518, EC 5.4.2.12). Catalysed by 2,3-bisphosphoglycerate-independent phosphoglycerate mutase: gpmI (4412677_00298).
* alpha-D-Glucose 6-phosphate <=> beta-D-Fructose 6-phosphate (R02740, EC 5.3.1.9). Catalysed by glucose-6-phosphate isomerase: pgi.
* Homogentisate <=> 4-Maleylacetoacetate. Homogentisate + Oxygen <=> 4-Maleylacetoacetate (R02519, EC 1.13.11.5). Catalysed by homogentisate 1,2-dioxygenase: 4412677_02460.
* L-Aspartate 4-semialdehyde <=> (2S,4S)-4-Hydroxy-2,3,4,5-tetrahydrodipicolinate. L-Aspartate 4-semialdehyde + Pyruvate <=> (2S,4S)-4-Hydroxy-2,3,4,5-tetrahydrodipicolinate + H2O (R10147, EC 4.3.3.7). Catalysed by 4-hydroxy-tetrahydrodipicolinate synthase: dapA (4412677_02371).
* 3-Hydroxypimeloyl-CoA <=> 3-Oxopimeloyl-CoA. 3-Hydroxypimeloyl-CoA + NAD+ <=> 3-Oxopimeloyl-CoA + NADH + H+ (R05305, EC 1.1.1.35). Catalysed by 3-hydroxyacyl-CoA dehydrogenase: 4412677_00323.
* 3-Oxopimeloyl-CoA <=> Glutaryl-CoA. 3-Oxopimeloyl-CoA + CoA <=> Glutaryl-CoA + Acetyl-CoA (R05586, EC 2.3.1.16). Catalysed by acetyl-CoA acyltransferase: fadA.
* Ammonia <=> L-Glutamine. ATP + L-Glutamate + Ammonia <=> ADP + Orthophosphate + L-Glutamine (R00253, EC 6.3.1.2). Catalysed by glutamine synthetase: glnA (4412677_01772).
* 3'-Phosphoadenylyl sulfate <=> Adenylyl sulfate. 3'-Phosphoadenylyl sulfate + H2O <=> Adenylyl sulfate + Orthophosphate (R00508, EC 3.1.3.7). Catalysed by bifunctional oligoribonuclease and PAP phosphatase NrnA: nrnA (4412677_01304).
* O-Succinyl-L-homoserine + Hydrogen sulfide <=> L-Homocysteine + Succinate (R01288, EC 2.5.1.-). Catalysed by O-succinylhomoserine sulfhydrylase: metZ (4412677_01959).
* Thiosulfate <=> Sulfite. Thiosulfate + Cyanide ion <=> Sulfite + Thiocyanate (R01931, EC 2.8.1.1). Catalysed by thiosulfate sulfurtransferase: pspE_1 (4412677_01594), pspE_2 (4412677_02473).
* UDP-glucose <=> UDP-glucuronate. UDP-glucose + H2O + 2 NAD+ <=> UDP-glucuronate + 2 NADH + 2 H+ (R00286, EC 1.1.1.22). Catalysed by UDPglucose 6-dehydrogenase: tuaD_3 (4412677_01837).
* D-Fructose 1-phosphate <=> Glycerone phosphate. D-Fructose 1-phosphate <=> Glycerone phosphate + D-Glyceraldehyde (R02568, EC 4.1.2.13). Catalysed by fructose-bisphosphate aldolase, class II: fbaA.
* beta-D-Glucose <=> beta-D-Glucose 6-phosphate. ATP + beta-D-Glucose <=> ADP + beta-D-Glucose 6-phosphate (R01600, EC 2.7.1.2). Catalysed by glucokinase: glk (4412677_02503); glucokinase: glcK (4412677_01670).
* alpha-D-Glucose <=> alpha-D-Glucose 6-phosphate. ATP + alpha-D-Glucose <=> ADP + alpha-D-Glucose 6-phosphate (R01786, EC 2.7.1.2). Catalysed by glucokinase: glk; glucokinase: glcK.
* D-Glucose 1-phosphate <=> alpha-D-Glucose 6-phosphate (R00959, EC 5.4.2.2). Catalysed by phosphoglucomutase: pgcA (4412677_00512).
* Butanoyl-CoA <=> Crotonoyl-CoA. Butanoyl-CoA + NAD+ <=> Crotonoyl-CoA + NADH + H+ (R01171, EC 1.3.1.44). Catalysed by enoyl-[acyl-carrier protein] reductase / trans-2-enoyl-CoA reductase (NAD+): 4412677_01117.
* Pyridoxamine <=> Pyridoxal. Pyridoxamine + H2O + Oxygen <=> Pyridoxal + Ammonia + Hydrogen peroxide (R01710, EC 1.4.3.5). Catalysed by pyridoxamine 5'-phosphate oxidase: pdxH (4412677_02048).
* Pyridoxine <=> Pyridoxal. Pyridoxine + Oxygen <=> Pyridoxal + Hydrogen peroxide (R01711, EC 1.4.3.5). Catalysed by pyridoxamine 5'-phosphate oxidase: pdxH.
* L-Threonine <=> Glycine. L-Threonine <=> Glycine + Acetaldehyde (R00751, EC 4.1.2.48). Catalysed by threonine aldolase: ltaE (4412677_00283).
* L-Homoserine <=> L-Aspartate 4-semialdehyde. L-Homoserine + NAD+ <=> L-Aspartate 4-semialdehyde + NADH + H+ (R01773, EC 1.1.1.3). Catalysed by bifunctional aspartokinase / homoserine dehydrogenase 1: thrA_2.
* L-Homoserine <=> L-Aspartate 4-semialdehyde. L-Homoserine + NADP+ <=> L-Aspartate 4-semialdehyde + NADPH + H+ (R01775, EC 1.1.1.3). Catalysed by bifunctional aspartokinase / homoserine dehydrogenase 1: thrA_2.
* L-Homoserine <=> O-Succinyl-L-homoserine. Succinyl-CoA + L-Homoserine <=> CoA + O-Succinyl-L-homoserine (R01777, EC 2.3.1.46). Catalysed by homoserine O-acetyltransferase/O-succinyltransferase: metX (4412677_01957).
* LL-2,6-Diaminoheptanedioate <=> meso-2,6-Diaminoheptanedioate (R02735, EC 5.1.1.7). Catalysed by diaminopimelate epimerase: dapF (4412677_00066).
* meso-2,6-Diaminoheptanedioate <=> L-Lysine. meso-2,6-Diaminoheptanedioate <=> L-Lysine + CO2 (R00451, EC 4.1.1.20). Catalysed by diaminopimelate decarboxylase: lysA (4412677_01744).
* D-Allose 6-phosphate <=> D-Allulose 6-phosphate (R09030, EC 5.3.1.6). Catalysed by ribose 5-phosphate isomerase B: rpiB.
* 3-Hydroxy-3-(4-methylpent-3-en-1-yl)glutaryl-CoA <=> 7-Methyl-3-oxo-6-octenoyl-CoA. 3-Hydroxy-3-(4-methylpent-3-en-1-yl)glutaryl-CoA <=> 7-Methyl-3-oxo-6-octenoyl-CoA + Acetate (R08090, EC 4.1.3.4). Catalysed by hydroxymethylglutaryl-CoA lyase: yngG (4412677_01522).
* 7-Methyl-3-oxo-6-octenoyl-CoA <=> 5-Methylhex-4-enoyl-CoA + Acetyl-CoA. 7-Methyl-3-oxo-6-octenoyl-CoA + CoA <=> 5-Methylhex-4-enoyl-CoA + Acetyl-CoA (R08091, EC 2.3.1.16). Catalysed by acetyl-CoA acyltransferase: fadA.
* 5-Methyl-3-oxo-4-hexenoyl-CoA <=> 3-Methylcrotonyl-CoA. 5-Methyl-3-oxo-4-hexenoyl-CoA + CoA <=> 3-Methylcrotonyl-CoA + Acetyl-CoA (R08095, EC 2.3.1.16). Catalysed by acetyl-CoA acyltransferase: fadA.
* O-Phospho-L-serine <=> 3-Phosphonooxypyruvate. O-Phospho-L-serine + 2-Oxoglutarate <=> 3-Phosphonooxypyruvate + L-Glutamate (R04173, EC 2.6.1.52). Catalysed by phosphoserine aminotransferase: serC (4412677_00253).
* 2,3,4,5-Tetrahydrodipicolinate <=> (2S,4S)-4-Hydroxy-2,3,4,5-tetrahydrodipicolinate. 2,3,4,5-Tetrahydrodipicolinate + NAD+ + H2O <=> (2S,4S)-4-Hydroxy-2,3,4,5-tetrahydrodipicolinate + NADH + H+ (R04198, EC 1.17.1.8). Catalysed by 4-hydroxy-tetrahydrodipicolinate reductase: dapB (4412677_02559).
* 2,3,4,5-Tetrahydrodipicolinate <=> (2S,4S)-4-Hydroxy-2,3,4,5-tetrahydrodipicolinate. 2,3,4,5-Tetrahydrodipicolinate + NADP+ + H2O <=> (2S,4S)-4-Hydroxy-2,3,4,5-tetrahydrodipicolinate + NADPH + H+ (R04199, EC 1.17.1.8). Catalysed by 4-hydroxy-tetrahydrodipicolinate reductase: dapB.
* 2,3,4,5-Tetrahydrodipicolinate <=> N-Succinyl-2-L-amino-6-oxoheptanedioate. Succinyl-CoA + 2,3,4,5-Tetrahydrodipicolinate + H2O <=> CoA + N-Succinyl-2-L-amino-6-oxoheptanedioate (R04365, EC 2.3.1.117). Catalysed by 2,3,4,5-tetrahydropyridine-2,6-dicarboxylate N-succinyltransferase: dapD (4412677_00137).
* N-Succinyl-LL-2,6-diaminoheptanedioate <=> N-Succinyl-2-L-amino-6-oxoheptanedioate. N-Succinyl-LL-2,6-diaminoheptanedioate + 2-Oxoglutarate <=> N-Succinyl-2-L-amino-6-oxoheptanedioate + L-Glutamate (R04475, EC 2.6.1.17). Catalysed by acetylornithine/N-succinyldiaminopimelate aminotransferase: argD (4412677_02044).
* Chloroacetaldehyde <=> Chloroacetic acid. Chloroacetaldehyde + NAD+ + H2O <=> Chloroacetic acid + NADH + H+ (R05286, EC 1.2.1.3). Catalysed by aldehyde dehydrogenase (NAD+): calB.
* trans-3-Chloroallyl aldehyde <=> trans-3-Chloroacrylic acid. trans-3-Chloroallyl aldehyde + H2O <=> trans-3-Chloroacrylic acid + 2 H+ (R05237, EC 1.2.1.3). Catalysed by aldehyde dehydrogenase (NAD+): calB.
* cis-3-Chloroallyl aldehyde <=> cis-3-Chloroacrylic acid. cis-3-Chloroallyl aldehyde + H2O <=> cis-3-Chloroacrylic acid + 2 H+ (R05238, EC 1.2.1.3). Catalysed by aldehyde dehydrogenase (NAD+): calB.
* Benzoylacetyl-CoA <=> Benzoyl-CoA. Benzoylacetyl-CoA + CoA <=> Benzoyl-CoA + Acetyl-CoA (R05506, EC 2.3.1.16). Catalysed by acetyl-CoA acyltransferase: fadA.
* L-Fucose <=> L-Fucono-1,5-lactone. L-Fucose + NAD+ <=> L-Fucono-1,5-lactone + NADH + H+ (R08926, EC 1.1.1.122). Catalysed by D-threo-aldose 1-dehydrogenase: pld1 (4412677_00569).
* 3,24-Dioxocholest-4-en-26-oyl-CoA <=> 3-Oxochol-4-en-24-oyl-CoA. 3,24-Dioxocholest-4-en-26-oyl-CoA + CoA <=> 3-Oxochol-4-en-24-oyl-CoA + Propanoyl-CoA (R13467, EC 2.3.1.16). Catalysed by acetyl-CoA acyltransferase: fadA.
* 3,22-Dioxochol-4-en-24-oyl-CoA <=> 3-Oxopregnene-20-carboxyl-CoA. 3,22-Dioxochol-4-en-24-oyl-CoA + CoA <=> 3-Oxopregnene-20-carboxyl-CoA + Acetyl-CoA (R13471, EC 2.3.1.16). Catalysed by acetyl-CoA acyltransferase: fadA.
* 3-[(3aS,4S,5R,7aS)-5-Hydroxy-7a-methyl-1-oxooctahydro-1H-inden-4-yl]-3-oxopropanoyl-CoA <=> (3aS,4S,5R,7aS)-5-Hydroxy-7a-methyl-1-oxooctahydro-1H-indene-4-carboxyl-CoA + Acetyl-CoA. 3-[(3aS,4S,5R,7aS)-5-Hydroxy-7a-methyl-1-oxooctahydro-1H-inden-4-yl]-3-oxopropanoyl-CoA + CoA <=> (3aS,4S,5R,7aS)-5-Hydroxy-7a-methyl-1-oxooctahydro-1H-indene-4-carboxyl-CoA + Acetyl-CoA (R13479, EC 2.3.1.16). Catalysed by acetyl-CoA acyltransferase: fadA.
* 9-Carboxy-6-methyl-3,7-dioxononanoyl-CoA <=> 7-Carboxy-4-methyl-5-oxoheptanoyl-CoA. 9-Carboxy-6-methyl-3,7-dioxononanoyl-CoA + CoA <=> 7-Carboxy-4-methyl-5-oxoheptanoyl-CoA + Acetyl-CoA (R13483, EC 2.3.1.16). Catalysed by acetyl-CoA acyltransferase: fadA.

The pathway described above: Microbial metabolism in diverse environments - Chryseobacterium taklimakanense
KEGG pathway ctak01120
Class: Pathway map

## Modules complete in this genome
* Pentose phosphate pathway, non-oxidative phase, fructose-6P => ribose-5P (M00007)
* CAM (Crassulacean acid metabolism), dark (M00168)
